One subsystem of AGORA2 Streptococcus agalactiae GB00245, a genome-scale metabolic model of Streptococcus agalactiae GB00245, version 2.01: 9 reactions and 7 genes.

- 2-trans,6-trans,10-trans-geranylgeranyl diphosphate(3-) + Isopentenyl diphosphate → all-trans-Pentaprenyl diphosphate + Diphosphate in the cytosol. geranylgeranyltranstransferase (EC 2.5.1.81), encoded by SAG0320_RS113525. MetaNetX MNXR71442.
- Isopentenyl diphosphate + all-trans-Pentaprenyl diphosphate → all-trans-Hexaprenyl diphosphate + Diphosphate in the cytosol. trans-pentaprenyltranstransferase (EC 2.5.1.90), encoded by SAG0320_RS113525. MetaNetX MNXR74519.
- all-trans-Hexaprenyl diphosphate + Isopentenyl diphosphate → all-trans-Heptaprenyl diphosphate + Diphosphate in the cytosol. trans-hexaprenyltranstransferase (EC 2.5.1.30), encoded by unknown gene and SAG0320_RS113525. MetaNetX MNXR69238.
- all-trans-Heptaprenyl diphosphate + Isopentenyl diphosphate → all-trans-Octaprenyl diphosphate + Diphosphate in the cytosol. all-trans-Heptaprenyltransferase (EC 2.5.1.90), no gene assigned. MetaNetX MNXR74518.
- Dimethylallyl diphosphate + Leachianone G ⇌ Diphosphate + Sophoraflavanone G in the cytosol. dimethylallyl-diphosphate:leachianone-G 2-dimethylallyltransferase, encoded by SAG0320_RS115335.
- 2-C-methyl-D-erythritol 4-phosphate + CTP + H+ → 4-(cytidine 5-diphospho)-2-C-methyl-D-erythritol + Diphosphate in the cytosol. 2-C-methyl-D-erythritol 4-phosphate cytidylyltransferase (EC 2.7.7.60), encoded by SAG0320_RS117305 or WP_001865311.1. MetaNetX MNXR69431.
- 4-(cytidine 5-diphospho)-2-C-methyl-D-erythritol + ATP → 2-phospho-4-(cytidine 5-diphospho)-2-C-methyl-D-erythritol + ADP + H+ in the cytosol. 4-(cytidine 5-diphospho)-2-C-methyl-D-erythritol kinase (EC 2.7.1.148), encoded by SAG0320_RS115180. MetaNetX MNXR1102.
- Dimethylallyl diphosphate + Naringenin ⇌ Flavaprenin + Diphosphate in the cytosol. dimethylallyl-diphosphate:naringenin 8-dimethylallyltransferase, encoded by WP_000174549.1.
- H2O + O2 + Prenyl-L-cysteine → L-cysteine + Hydrogen peroxide + Prenal in the cytosol. S-prenyl-L-cysteine:oxygen oxidoreductase, encoded by WP_000438902.1.

Genes: SAG0320_RS115180, SAG0320_RS113525, SAG0320_RS115335, SAG0320_RS117305, WP_001865311.1, WP_000174549.1, WP_000438902.1

Subsystem: Terpenoid backbone biosynthesis